AGORA2 Enterococcus faecalis B3031: ROS detoxification
Organism: Enterococcus faecalis B3031
3 reactions and 3 genes.

1. Superoxide Dismutase (SPODM), EC 1.15.1.1
   2 H+ + 2 superoxide => Hydrogen peroxide + O2  (cytosol)
   Genes: SA7_RS06235
   KEGG R00275; MetaNetX MNXR104498

2. hydrogen peroxide reductase (thioredoxin) (THIORDXi), EC 1.11.1.7
   Hydrogen peroxide + Reduced thioredoxin => 2 H2O + Oxidized thioredoxin  (cytosol)
   Genes: SA7_RS10850
   MetaNetX MNXR84323

3. Hydrogen-Peroxide:Hydrogen-Peroxide Oxidoreductase Ec:1.11.1.6 (r0010)
   2 Hydrogen peroxide => 2 H2O + O2  (cytosol)
   Genes: SA7_RS11765
   MetaNetX MNXR1045

Genes: SA7_RS06235, SA7_RS10850, SA7_RS11765